1122979.3 (emmamglass/bacterialvaginosis_interactions): genome-scale metabolic model of Prevotella amnii DSM 23384 = JCM 14753
File 1122979.3.sbml in the GitHub repository emmamglass/bacterialvaginosis_interactions.

The model has 911 reactions, 944 metabolites and 522 genes. Metabolites by compartment: cytosol 843, extracellular 101.
The model file names no subsystems; reactions are grouped by the subsystem or pathway that their identifiers have in BiGG, VMH, KEGG or MetaCyc, so a group may be only a fragment of its pathway.

Subsystems (reactions, genes):
- Reactions with no subsystem: 107, 69
- Exchange and demand reactions: 102, 0
- Purine metabolism: 65, 62
- Transport: 65, 0
- Pyrimidine metabolism: 54, 48
- Fatty acid biosynthesis: 38, 19
- Glycolysis / Gluconeogenesis: 19, 24
- Lipopolysaccharide biosynthesis: 18, 15
- Ubiquinone and other terpenoid-quinone biosynthesis: 18, 14
- Galactose metabolism: 18, 12
- Cysteine and methionine metabolism: 17, 25
- Nicotinate and nicotinamide metabolism: 16, 18
- Glycerophospholipid metabolism: 15, 11
- Phenylalanine, tyrosine and tryptophan biosynthesis: 15, 15
- Folate biosynthesis: 14, 15
- One carbon pool by folate: 13, 7
- Alanine, aspartate and glutamate metabolism: 12, 17
- Pentose phosphate pathway: 12, 11
- Amino sugar and nucleotide sugar metabolism: 12, 16
- Glycine, serine and threonine metabolism: 12, 14
- Riboflavin metabolism: 11, 10
- Arginine and proline metabolism: 11, 13
- Terpenoid backbone biosynthesis: 11, 9
- Vitamin B6 metabolism: 9, 4
- Lysine biosynthesis: 9, 11
- Fructose and mannose metabolism: 9, 13
- Valine, leucine and isoleucine degradation: 9, 4
- Drug metabolism - other enzymes: 9, 8
- Pantothenate and CoA biosynthesis: 9, 7
- Porphyrin and chlorophyll metabolism: 9, 14
- Peptidoglycan biosynthesis: 8, 10
- Phenylalanine metabolism: 8, 11
- Thiamine metabolism: 7, 8
- Selenocompound metabolism: 6, 14
- Citrate cycle (TCA cycle): 6, 8
- Pyruvate metabolism: 6, 7
- Streptomycin biosynthesis: 5, 6
- Fatty Acid Degradation: 5, 2
- Chlorocyclohexane and chlorobenzene degradation: 5, 1
- Carotenoid biosynthesis: 5, 1
- Starch and sucrose metabolism: 4, 7
- Glycerolipid metabolism: 4, 8
- Sphingolipid metabolism: 4, 6
- Methane metabolism: 4, 4
- Glyoxylate and dicarboxylate metabolism: 4, 5
- Toluene degradation: 4, 2
- Nitrogen metabolism: 4, 7
- Histidine metabolism: 4, 3
- Steroid biosynthesis: 4, 1
- Propanoate metabolism: 3, 3
- Biotin metabolism: 3, 2
- Glutathione metabolism: 3, 7
- beta-Alanine metabolism: 3, 3
- fatty acid beta-oxidation II (peroxisome): 3, 2
- D-Alanine metabolism: 3, 4
- D-Glutamine and D-glutamate metabolism: 3, 3
- Monoterpenoid biosynthesis: 3, 1
- Taurine and hypotaurine metabolism: 2, 2
- Caprolactam degradation: 2, 2
- Arachidonic acid metabolism: 2, 3
- Butanoate metabolism: 2, 2
- Carbon fixation in photosynthetic organisms: 2, 2
- Fluorobenzoate degradation: 2, 1
- Butirosin and neomycin biosynthesis: 2, 1
- Tryptophan metabolism: 2, 2
- Pentose and glucuronate interconversions: 2, 2
- fructoselysine and psicoselysine degradation: 2, 0
- capsaicin biosynthesis: 2, 0
- C5-Branched dibasic acid metabolism: 1, 2
- superpathway of seleno-compound metabolism: 1, 2
- Glycosphingolipid biosynthesis - ganglio series: 1, 4
- Biosynthesis of unsaturated fatty acids: 1, 4
- Kdo transfer to lipid IVA III (Chlamydia): 1, 2
- molybdenum cofactor biosynthesis: 1, 2
- Tyrosine metabolism: 1, 1
- Phosphonate and phosphinate metabolism: 1, 1
- Sulfur metabolism: 1, 1
- lactose degradation II: 1, 3
- N-Glycan biosynthesis: 1, 3
- Biosynthesis of ansamycins: 1, 1
- Limonene and pinene degradation: 1, 1
- Inositol phosphate metabolism: 1, 1
- Ascorbate and aldarate metabolism: 1, 1
- Styrene degradation: 1, 1
- Aminobenzoate degradation: 1, 1
- enterobacterial common antigen biosynthesis: 1, 2
- Chloroalkane and chloroalkene degradation: 1, 1
- Phenylpropanoid biosynthesis: 1, 1
- Polyketide sugar unit biosynthesis: 1, 1
- superpathway of (Kdo)2-lipid A biosynthesis: 1, 1
- Lipoic acid metabolism: 1, 1
- formaldehyde assimilation I (serine pathway): 1, 0
- L-methionine biosynthesis IV (archaea): 1, 0
- nitrogen fixation II (flavodoxin): 1, 0
- poly(ribitol phosphate) wall teichoic acid biosynthesis I (B. subtilis): 1, 0
- nitrite-dependent anaerobic methane oxidation: 1, 0
- nitrogen fixation I (ferredoxin): 1, 0
- 1,3-propanediol biosynthesis (engineered): 1, 0

Biomass reaction Biomass Reaction: 0.4 Protein biosynthesis + 0.15 RNA transcription + 0.05 DNA replication + 0.05 Lipid + 0.2 Cell Wall polymer + 0.2 Cofactor Pool + 20 H2O + 20 ATP => Biomass + 20 ADP + 20 Phosphate